Transport in an organism or community that the file does not name (part 1 of 2)
Subsystem of Model Exported from COBRA Toolbox (felipeg210303/Bacillus_GEMs_Paper), a genome-scale metabolic model of an organism or community that the file does not name. It holds 284 reactions and 3 genes.

1. Urate permease
   H+ [extracellular space] + Urate [extracellular space] -> H+ [cytoplasm] + Urate [cytoplasm]

2. Oxaloacetate transport via proton symport 2 H
   2 H+ [extracellular space] + Oxaloacetate [extracellular space] -> 2 H+ [cytoplasm] + Oxaloacetate [cytoplasm]

3. Surfactin transport
   Surfactin [cytoplasm] -> Surfactin [extracellular space]

4. L tryptophan reversible transport via proton symport
   H+ [extracellular space] + L-Tryptophan [extracellular space] -> H+ [cytoplasm] + L-Tryptophan [cytoplasm]

5. L histidine reversible transport via proton symport
   H+ [extracellular space] + L-Histidine [extracellular space] -> H+ [cytoplasm] + L-Histidine [cytoplasm]

6. H2s transport (diffusion)
   Hydrogen sulfide [cytoplasm] <-> Hydrogen sulfide [extracellular space]
   Genes: SPONT

7. 2  hydroxymethyl phenol transport inout via proton symport
   2 Hydroxymethyl phenol [extracellular space] + H+ [extracellular space] <-> 2 Hydroxymethyl phenol [cytoplasm] + H+ [cytoplasm]
   Genes: GAP

8. 2 Phosphoglycolate transport inout via proton symport
   2-Phosphoglycolate [extracellular space] + H+ [extracellular space] <-> 2-Phosphoglycolate [cytoplasm] + H+ [cytoplasm]
   Genes: GAP

9. D Glycerate 2 phosphate transport inout via proton symport
   D-Glycerate 2-phosphate [extracellular space] + H+ [extracellular space] <-> D-Glycerate 2-phosphate [cytoplasm] + H+ [cytoplasm]
   Genes: GAP

10. 3  AMP transport inout via proton symport
   3 AMP [extracellular space] + H+ [extracellular space] <-> 3 AMP [cytoplasm] + H+ [cytoplasm]
   Genes: GAP

11. 3  CMP transport in via proton symport
   3 CMP [extracellular space] + H+ [extracellular space] <-> 3 CMP [cytoplasm] + H+ [cytoplasm]
   Genes: GAP

12. Guanosine 3  phsophate transport inout via proton symport
   Guanosine 3 phosphate [extracellular space] + H+ [extracellular space] <-> Guanosine 3 phosphate [cytoplasm] + H+ [cytoplasm]
   Genes: GAP

13. 3 Phospho D glycerate transport inout via proton symport
   3-Phospho-D-glycerate [extracellular space] + H+ [extracellular space] <-> 3-Phospho-D-glycerate [cytoplasm] + H+ [cytoplasm]
   Genes: GAP

14. 3  UMP transport in via proton symport
   3 UMP [extracellular space] + H+ [extracellular space] <-> 3 UMP [cytoplasm] + H+ [cytoplasm]
   Genes: GAP

15. 5 Methylthio D ribose transport inout via proton symport
   5-Methylthio-D-ribose [extracellular space] + H+ [extracellular space] <-> 5-Methylthio-D-ribose [cytoplasm] + H+ [cytoplasm]
   Genes: GAP

16. 6 Phospho D gluconate transport inout via proton symport
   6-Phospho-D-gluconate [extracellular space] + H+ [extracellular space] <-> 6-Phospho-D-gluconate [cytoplasm] + H+ [cytoplasm]
   Genes: GAP

17. L arabinitol transport via passive diffusion
   L Arabinitol [extracellular space] <-> L Arabinitol [cytoplasm]
   Genes: GAP

18. Acetoacetate transport via proton symport
   Acetoacetate [extracellular space] + H+ [extracellular space] <-> Acetoacetate [cytoplasm] + H+ [cytoplasm]
   Genes: GAP

19. N-acetylneuraminate proton symport
   N-Acetylneuraminate [extracellular space] + H+ [extracellular space] -> N-Acetylneuraminate [cytoplasm] + H+ [cytoplasm]
   Genes: GAP

20. Adenine transport in via proton symport
   Adenine [extracellular space] + H+ [extracellular space] -> Adenine [cytoplasm] + H+ [cytoplasm]
   Genes: GAP

21. Allantoin transport in via proton symport
   Allantoin [extracellular space] + H+ [extracellular space] -> Allantoin [cytoplasm] + H+ [cytoplasm]

22. AMP transport inout via proton symport
   AMP [extracellular space] + H+ [extracellular space] <-> AMP [cytoplasm] + H+ [cytoplasm]
   Genes: GAP

23. L arginine phosphate transport inout via proton symport
   L Arginine phosphate [extracellular space] + H+ [extracellular space] <-> L Arginine phosphate [cytoplasm] + H+ [cytoplasm]
   Genes: GAP

24. Chorismate transport inout via proton symport
   Chorismate [extracellular space] + H+ [extracellular space] <-> Chorismate [cytoplasm] + H+ [cytoplasm]
   Genes: GAP

25. Citrulline reversible transport via proton symport
   L-Citrulline [extracellular space] + H+ [extracellular space] -> L-Citrulline [cytoplasm] + H+ [cytoplasm]
   Genes: GAP

26. CMP transport inout via proton symport
   CMP [extracellular space] + H+ [extracellular space] <-> CMP [cytoplasm] + H+ [cytoplasm]
   Genes: GAP

27. CO2 transporter via diffusion
   CO2 [extracellular space] <-> CO2 [cytoplasm]
   Genes: GAP

28. Cys Gly transport in via symport
   Cys Gly [extracellular space] + H+ [extracellular space] -> Cys Gly [cytoplasm] + H+ [cytoplasm]

29. L cystine transport via ABC system
   ATP [cytoplasm] + L-Cystathionine [extracellular space] + H2O [cytoplasm] -> ADP [cytoplasm] + L-Cystathionine [cytoplasm] + H+ [cytoplasm] + Phosphate [cytoplasm]

30. Dextrin transport in via proton symport
   Dextrin [extracellular space] + H+ [extracellular space] -> Dextrin [cytoplasm] + H+ [cytoplasm]
   Genes: GAP

31. Dihydroxyacetone transport via facilitated diffusion
   Dihydroxyacetone [extracellular space] <-> Dihydroxyacetone [cytoplasm]

32. Djenkolate transporter via ABC system
   ATP [cytoplasm] + Djenkolate [extracellular space] + H2O [cytoplasm] -> ADP [cytoplasm] + Djenkolate [cytoplasm] + H+ [cytoplasm] + Phosphate [cytoplasm]
   Genes: GAP

33. DTMP transport inout via proton symport
   DTMP [extracellular space] + H+ [extracellular space] <-> DTMP [cytoplasm] + H+ [cytoplasm]
   Genes: GAP

34. Ethanol transport out via proton antiport
   Ethanol [cytoplasm] + H+ [extracellular space] -> Ethanol [extracellular space] + H+ [cytoplasm]
   Genes: GAP

35. Folate transport via proton simport
   Folate [extracellular space] + H+ [extracellular space] <-> Folate [cytoplasm] + H+ [cytoplasm]
   Genes: GAP

36. D glucosamine 6 phosphate reversible uniport
   D-Glucosamine 6-phosphate [extracellular space] <-> D-Glucosamine 6-phosphate [cytoplasm]
   Genes: GAP

37. D glutamate transport in via proton symport
   D-Glutamate [extracellular space] + H+ [extracellular space] -> D-Glutamate [cytoplasm] + H+ [cytoplasm]
   Genes: GAP

38. Glycogen transport in
   Glycogen [extracellular space] -> Glycogen [cytoplasm]
   Genes: GAP

39. GMP transport inout via proton symport
   GMP [extracellular space] + H+ [extracellular space] <-> GMP [cytoplasm] + H+ [cytoplasm]
   Genes: GAP

40. H2O transport via diffusion
   H2O [extracellular space] <-> H2O [cytoplasm]
   Genes: GAP

41. Hydroquinone transport inout via proton symport
   H+ [extracellular space] + Hydroquinone [extracellular space] <-> H+ [cytoplasm] + Hydroquinone [cytoplasm]
   Genes: GAP

42. Lanthionine transport via ABC system
   ATP [cytoplasm] + H2O [cytoplasm] + Lanthionine [extracellular space] -> ADP [cytoplasm] + H+ [cytoplasm] + Lanthionine [cytoplasm] + Phosphate [cytoplasm]
   Genes: GAP

43. Lipoic acid transport via ABC system
   ATP [cytoplasm] + H2O [cytoplasm] + Lipoate [extracellular space] -> ADP [cytoplasm] + H+ [cytoplasm] + Lipoate [cytoplasm] + Phosphate [cytoplasm]
   Genes: GAP

44. Maltotriose transport via ABC system, EC 3.6.3
   ATP [cytoplasm] + H2O [cytoplasm] + Maltotriose [extracellular space] -> ADP [cytoplasm] + H+ [cytoplasm] + Maltotriose [cytoplasm] + Phosphate [cytoplasm]

45. MAN1P transport inout via proton symport
   H+ [extracellular space] + D-Mannose 1-phosphate [extracellular space] <-> H+ [cytoplasm] + D-Mannose 1-phosphate [cytoplasm]
   Genes: GAP

46. MAN6P transport inout via proton symport
   H+ [extracellular space] + D-Mannose 6-phosphate [extracellular space] <-> H+ [cytoplasm] + D-Mannose 6-phosphate [cytoplasm]
   Genes: GAP

47. Melibiose transport in via symport
   H+ [extracellular space] + Melibiose [extracellular space] -> H+ [cytoplasm] + Melibiose [cytoplasm]
   Genes: GAP

48. Nicotinic acid transport
   Nicotinate [extracellular space] -> Nicotinate [cytoplasm]
   Genes: GAP

49. O2 transport  diffusion
   O2 [extracellular space] <-> O2 [cytoplasm]
   Genes: GAP

50. Palatinose transport in via proton symport
   H+ [extracellular space] + Palatinose [extracellular space] -> H+ [cytoplasm] + Palatinose [cytoplasm]

51. Phosphoenolpyruvate transport in via proton symport
   H+ [extracellular space] + Phosphoenolpyruvate [extracellular space] <-> H+ [cytoplasm] + Phosphoenolpyruvate [cytoplasm]

52. D-fructose transport via PEP:Pyr PTS
   D-Fructose [extracellular space] + Phosphoenolpyruvate [cytoplasm] -> D-Fructose 1-phosphate [cytoplasm] + Pyruvate [cytoplasm]

53. Pyruvate transport in via proton symport
   H+ [extracellular space] + Pyruvate [extracellular space] <-> H+ [cytoplasm] + Pyruvate [cytoplasm]
   Genes: GAP

54. Sucrose transport via PEP:Pyr PTS
   Phosphoenolpyruvate [cytoplasm] + Sucrose [extracellular space] -> Pyruvate [cytoplasm] + Sucrose 6-phosphate [cytoplasm]

55. Cellobiose transport via PEPPyr PTS
   Cellobiose [extracellular space] + Phosphoenolpyruvate [cytoplasm] -> 6-Phospho-beta-D-glucosyl-(1,4)-D-glucose [cytoplasm] + Pyruvate [cytoplasm]

56. D-glucose transport via PEP:Pyr PTS
   D-Glucose [extracellular space] + Phosphoenolpyruvate [cytoplasm] -> D-Glucose 6-phosphate [cytoplasm] + Pyruvate [cytoplasm]

57. D-glucosamine transport via PEP:Pyr PTS
   D-Glucosamine [extracellular space] + Phosphoenolpyruvate [cytoplasm] -> D-Glucosamine 6-phosphate [cytoplasm] + Pyruvate [cytoplasm]

58. Arbutin transport via PEPPyr PTS
   Arbutin [extracellular space] + Phosphoenolpyruvate [cytoplasm] -> Arbutin 6-phosphate [cytoplasm] + Pyruvate [cytoplasm]

59. Salicin transport via PEP:Pyr PTS
   Phosphoenolpyruvate [cytoplasm] + Salicin [extracellular space] -> Pyruvate [cytoplasm] + Salicin 6-phosphate [cytoplasm]

60. Maltose transport via PEP:Pyr PTS
   Maltose [extracellular space] + Phosphoenolpyruvate [cytoplasm] -> Maltose 6-phosphate [cytoplasm] + Pyruvate [cytoplasm]

61. N-Acetyl-D-glucosamine transport via PEP:Pyr PTS
   N-Acetyl-D-glucosamine [extracellular space] + Phosphoenolpyruvate [cytoplasm] -> N-Acetyl-D-glucosamine 6-phosphate [cytoplasm] + Pyruvate [cytoplasm]

62. D-mannose transport via PEP:Pyr PTS
   D-Mannose [extracellular space] + Phosphoenolpyruvate [cytoplasm] -> D-Mannose 6-phosphate [cytoplasm] + Pyruvate [cytoplasm]

63. Mannitol transport via PEP:Pyr PTS
   D-Mannitol [extracellular space] + Phosphoenolpyruvate [cytoplasm] -> D-Mannitol 1-phosphate [cytoplasm] + Pyruvate [cytoplasm]

64. Trehalose transport via PEP:Pyr PTS, EC 2.7.1.69
   Phosphoenolpyruvate [cytoplasm] + Trehalose [extracellular space] -> Pyruvate [cytoplasm] + Alpha,alpha-Trehalose 6-phosphate [cytoplasm]

65. L phenylalanine reversible transport via proton symport
   H+ [extracellular space] + L-Phenylalanine [extracellular space] <-> H+ [cytoplasm] + L-Phenylalanine [cytoplasm]

66. Propionate transport inout via proton symport
   H+ [extracellular space] + Propionate (n-C3:0) [extracellular space] <-> H+ [cytoplasm] + Propionate (n-C3:0) [cytoplasm]
   Genes: GAP

67. Diphosphate transport in via ABC system
   ATP [cytoplasm] + H2O [cytoplasm] + Diphosphate [extracellular space] -> ADP [cytoplasm] + H+ [cytoplasm] + Phosphate [cytoplasm] + Diphosphate [cytoplasm]
   Genes: GAP

68. D O Phosphoserine transport inout via proton symport
   H+ [extracellular space] + D-O-Phosphoserine [extracellular space] <-> H+ [cytoplasm] + D-O-Phosphoserine [cytoplasm]
   Genes: GAP

69. O Phospho L serine transport in via proton symport
   H+ [extracellular space] + O-Phospho-L-serine [extracellular space] <-> H+ [cytoplasm] + O-Phospho-L-serine [cytoplasm]
   Genes: GAP

70. Pyridoxal 5-phosphate transport
   Pyridoxal 5-phosphate [cytoplasm] -> Pyridoxal 5-phosphate [extracellular space]
   Genes: GAP

71. Riboflavin transport in via proton symport
   H+ [extracellular space] + Riboflavin [extracellular space] <-> H+ [cytoplasm] + Riboflavin [cytoplasm]

72. L-rhamnose transport via proton symport
   H+ [extracellular space] + L-Rhamnose [extracellular space] -> H+ [cytoplasm] + L-Rhamnose [cytoplasm]
   Genes: GAP

73. L sorbose reversible transport
   L Sorbose [extracellular space] <-> L Sorbose [cytoplasm]
   Genes: GAP

74. Thioglycolate transport via ABC system
   ATP [cytoplasm] + H2O [cytoplasm] + Thioglycolate [extracellular space] -> ADP [cytoplasm] + H+ [cytoplasm] + Phosphate [cytoplasm] + Thioglycolate [cytoplasm]
   Genes: GAP

75. Thymine transport inout via proton symport
   H+ [extracellular space] + Thymine [extracellular space] <-> H+ [cytoplasm] + Thymine [cytoplasm]

76. L threonine reversible transport via proton symport
   H+ [extracellular space] + L-Threonine [extracellular space] -> H+ [cytoplasm] + L-Threonine [cytoplasm]

77. TMP transport inout via proton symport
   H+ [extracellular space] + Trimetaphosphate [extracellular space] <-> H+ [cytoplasm] + Trimetaphosphate [cytoplasm]

78. L tyrosine reversible transport via proton symport
   H+ [extracellular space] + L-Tyrosine [extracellular space] <-> H+ [cytoplasm] + L-Tyrosine [cytoplasm]

79. UMP transport in via proton symport
   H+ [extracellular space] + UMP [extracellular space] <-> H+ [cytoplasm] + UMP [cytoplasm]
   Genes: GAP

80. Urea transport via facilitate diffusion
   Urea [extracellular space] <-> Urea [cytoplasm]
   Genes: GAP

81. Bacillaene transport out
   Bacillaene [cytoplasm] -> Bacillaene [extracellular space]
   Genes: GAP

82. Fengycin transport out
   Fengycin [cytoplasm] -> Fengycin [extracellular space]
   Genes: GAP

83. Iturin A transport out
   Iturin A [cytoplasm] -> Iturin A [extracellular space]
   Genes: GAP

84. Thiamine diphosphate transport
   ATP [cytoplasm] + H2O [cytoplasm] + Thiamine diphosphate [cytoplasm] -> ADP [cytoplasm] + Phosphate [cytoplasm] + Thiamine diphosphate [extracellular space]

85. Unspecified monosaccharide ABC transport system, ATP-binding protein;Multiple sugar ABC transporter, ATP-binding protein(BSU3255... <Preview truncated at 128 characters>
   ATP [cytoplasm] + H2O [cytoplasm] + D-Xylose [extracellular space] -> ADP [cytoplasm] + H+ [cytoplasm] + Phosphate [cytoplasm] + D-Xylose [cytoplasm]

86. Arsenobetaine transport in via ABC system
   ARSENOBETAINE [extracellular space] + ATP [cytoplasm] + H2O [cytoplasm] -> ADP [cytoplasm] + ARSENOBETAINE [cytoplasm] + H+ [cytoplasm] + Phosphate [cytoplasm]

87. Choline transport via ABC system
   ATP [cytoplasm] + Choline [extracellular space] + H2O [cytoplasm] -> ADP [cytoplasm] + Choline [cytoplasm] + H+ [cytoplasm] + Phosphate [cytoplasm]

88. L-glutamine transport via ABC system, EC 3.6.3.21
   ATP [cytoplasm] + L-Glutamine [extracellular space] + H2O [cytoplasm] -> ADP [cytoplasm] + L-Glutamine [cytoplasm] + H+ [cytoplasm] + Phosphate [cytoplasm]

89. Sodium/glutamine symporter glnT
   L-Glutamine [extracellular space] + Sodium [extracellular space] <-> L-Glutamine [cytoplasm] + Sodium [cytoplasm]

90. Arsenic efflux pump protein;Arsenical-resistance protein ACR3(BSU25790);Arsenical pump membrane protein(BSU36030)
   Arsenite [cytoplasm] <-> Arsenite [extracellular space]

91. L leucine reversible transport via proton symport
   H+ [extracellular space] + L-Leucine [extracellular space] <-> H+ [cytoplasm] + L-Leucine [cytoplasm]

92. L-leucine transport in via sodium sympor
   L-Leucine [extracellular space] + Sodium [extracellular space] <-> L-Leucine [cytoplasm] + Sodium [cytoplasm]

93. D-methionine transport via ABC system
   ATP [cytoplasm] + H2O [cytoplasm] + D-Methionine [extracellular space] -> ADP [cytoplasm] + H+ [cytoplasm] + D-Methionine [cytoplasm] + Phosphate [cytoplasm]

94. histidine ABC transporter, ATP-binding protein hisP (TC 3.A.1.3.1);Probable amino-acid ABC transporter permease protein ytmM(BSU... <Preview truncated at 128 characters>, EC 3.6.3.21
   ATP [cytoplasm] + H2O [cytoplasm] + L-Histidine [extracellular space] -> ADP [cytoplasm] + H+ [cytoplasm] + L-Histidine [cytoplasm] + Phosphate [cytoplasm]

95. amino acid ABC transporter, ATP-binding protein;amino acid ABC transporter, permease protein(BSU39490);Cysteine ABC transporter,... <Preview truncated at 128 characters>
   ATP [cytoplasm] + L Cystine [extracellular space] + H2O [cytoplasm] -> ADP [cytoplasm] + L Cystine [cytoplasm] + H+ [cytoplasm] + Phosphate [cytoplasm]

96. Alkanesulfonates ABC transporter ATP-binding protein;Alkanesulfonates-binding protein(BSU08840);Alkanesulfonates transport syste... <Preview truncated at 128 characters>
   ATP [cytoplasm] + H2O [cytoplasm] + Isethionic acid [extracellular space] -> ADP [cytoplasm] + H+ [cytoplasm] + Isethionic acid [cytoplasm] + Phosphate [cytoplasm]

97. Alkanesulfonates ABC transporter ATP-binding protein;Alkanesulfonates-binding protein(BSU08840);Alkanesulfonates transport syste... <Preview truncated at 128 characters>
   ATP [cytoplasm] + H2O [cytoplasm] + Sulfoacetate [extracellular space] -> ADP [cytoplasm] + H+ [cytoplasm] + Phosphate [cytoplasm] + Sulfoacetate [cytoplasm]

98. Maltose transport via ABC system, EC 3.6.3.19
   ATP [cytoplasm] + H2O [cytoplasm] + Maltose [extracellular space] -> ADP [cytoplasm] + H+ [cytoplasm] + Maltose [cytoplasm] + Phosphate [cytoplasm]

99. L methionine R oxide transport via ABC system
   ATP [cytoplasm] + H2O [cytoplasm] + L methionine R oxide [extracellular space] -> ADP [cytoplasm] + H+ [cytoplasm] + L methionine R oxide [cytoplasm] + Phosphate [cytoplasm]

100. L methionine S oxide transport via ABC system
   ATP [cytoplasm] + H2O [cytoplasm] + L Methionine S oxide [extracellular space] -> ADP [cytoplasm] + H+ [cytoplasm] + L Methionine S oxide [cytoplasm] + Phosphate [cytoplasm]

101. Glycine betaine transport via ABC system
   ATP [cytoplasm] + Glycine betaine [extracellular space] + H2O [cytoplasm] -> ADP [cytoplasm] + Glycine betaine [cytoplasm] + H+ [cytoplasm] + Phosphate [cytoplasm]

102. Glycine betaine transport via proton symport, reversible
   Glycine betaine [extracellular space] + H+ [extracellular space] <-> Glycine betaine [cytoplasm] + H+ [cytoplasm]

103. Proline betaine transport in via ABC system, EC 3.6.3.32
   ATP [cytoplasm] + H2O [cytoplasm] + Proline betaine [extracellular space] -> ADP [cytoplasm] + H+ [cytoplasm] + Phosphate [cytoplasm] + Proline betaine [cytoplasm]

104. Ferrichrome transport via ABC system
   ATP [cytoplasm] + Ferrichrome [extracellular space] + H2O [cytoplasm] -> ADP [cytoplasm] + Ferrichrome [cytoplasm] + H+ [cytoplasm] + Phosphate [cytoplasm]

105. Proline/sodium symporter PutP (TC 2.A.21.2.1)|Propionate/sodium symporter;Sodium/proline symporter(BSU06660)
   Sodium [extracellular space] + L-Proline [extracellular space] <-> Sodium [cytoplasm] + L-Proline [cytoplasm]

106. Xanthine transport in via proton symport
   H+ [extracellular space] + Xanthine [extracellular space] <-> H+ [cytoplasm] + Xanthine [cytoplasm]

107. Cobalamin uptake in via ABC transport
   ATP [cytoplasm] + Cob II alamin [extracellular space] + H2O [cytoplasm] -> ADP [cytoplasm] + Cob II alamin [cytoplasm] + H+ [cytoplasm] + Phosphate [cytoplasm]

108. Choline sulfate transport in via ABC system
   ATP [cytoplasm] + Choline sulfate [extracellular space] + H2O [cytoplasm] -> ADP [cytoplasm] + Choline sulfate [cytoplasm] + H+ [cytoplasm] + Phosphate [cytoplasm]

109. L-carnitine transport via ABC system
   ATP [cytoplasm] + L-Carnitine [extracellular space] + H2O [cytoplasm] -> ADP [cytoplasm] + L-Carnitine [cytoplasm] + H+ [cytoplasm] + Phosphate [cytoplasm]

110. Crotonobetaine transport in via ABC system
   ATP [cytoplasm] + Crotonobetaine [extracellular space] + H2O [cytoplasm] -> ADP [cytoplasm] + Crotonobetaine [cytoplasm] + H+ [cytoplasm] + Phosphate [cytoplasm]

111. Ecotine transport in via ABC system
   ATP [cytoplasm] + Ectoine [extracellular space] + H2O [cytoplasm] -> ADP [cytoplasm] + Ectoine [cytoplasm] + H+ [cytoplasm] + Phosphate [cytoplasm]

112. Gamma butyrobetaine transport in via ABC system
   ATP [cytoplasm] + Gamma-butyrobetaine [extracellular space] + H2O [cytoplasm] -> ADP [cytoplasm] + Gamma-butyrobetaine [cytoplasm] + H+ [cytoplasm] + Phosphate [cytoplasm]

113. L arganine reversible transport via proton symport
   L-Arginine [extracellular space] + H+ [extracellular space] -> L-Arginine [cytoplasm] + H+ [cytoplasm]

114. Ornithine transport in via proton symport
   H+ [extracellular space] + Ornithine [extracellular space] -> H+ [cytoplasm] + Ornithine [cytoplasm]

115. Arginine/ornithine antiporter ArcD
   H+ [extracellular space] + Ornithine [extracellular space] -> H+ [cytoplasm] + Ornithine [cytoplasm]

116. Citrate transport in via Mn complex
   Citrate [extracellular space] + H+ [extracellular space] + Manganese [extracellular space] -> Citrate [cytoplasm] + H+ [cytoplasm] + Manganese [cytoplasm]

117. Citrate reversible transport via symport
   Citrate [extracellular space] + H+ [extracellular space] <-> Citrate [cytoplasm] + H+ [cytoplasm]

118. Citrate transport in via Ni complex
   Citrate [extracellular space] + H+ [extracellular space] + Nickel [extracellular space] -> Citrate [cytoplasm] + H+ [cytoplasm] + Nickel [cytoplasm]

119. Citrate transport in via Co complex
   Citrate [extracellular space] + Co2+ [extracellular space] + H+ [extracellular space] -> Citrate [cytoplasm] + Co2+ [cytoplasm] + H+ [cytoplasm]

120. Isocitrate transport inout via proton symport
   H+ [extracellular space] + Isocitrate [extracellular space] <-> H+ [cytoplasm] + Isocitrate [cytoplasm]

121. Citrate-Mg transport in via proton symport
   Citrate-Mg [extracellular space] + H+ [extracellular space] -> Citrate-Mg [cytoplasm] + H+ [cytoplasm]

122. Fumarate reversible transport via symport
   Fumarate [extracellular space] + H+ [extracellular space] <-> Fumarate [cytoplasm] + H+ [cytoplasm]

123. Succinate transport via proton symport
   H+ [extracellular space] + Succinate [extracellular space] <-> H+ [cytoplasm] + Succinate [cytoplasm]

124. Glycerol transport via channel
   Glycerol [cytoplasm] <-> Glycerol [extracellular space]

125. Guanine transport via diffusion
   Guanine [extracellular space] <-> Guanine [cytoplasm]

126. Hypoxanthine reversible transport via proton symport
   H+ [extracellular space] + Hypoxanthine [extracellular space] -> H+ [cytoplasm] + Hypoxanthine [cytoplasm]

127. Acetoin transport via ABC system
   R Acetoin [extracellular space] + ATP [cytoplasm] + H2O [cytoplasm] -> R Acetoin [cytoplasm] + ADP [cytoplasm] + H+ [cytoplasm] + Phosphate [cytoplasm]

128. Cytidine transport in via proton symport
   Cytidine [extracellular space] + H+ [extracellular space] -> Cytidine [cytoplasm] + H+ [cytoplasm]

129. Thymidine transport in via proton symport
   H+ [extracellular space] + Thymidine [extracellular space] -> H+ [cytoplasm] + Thymidine [cytoplasm]

130. Citrate transport via sodium symport
   Citrate [extracellular space] + Sodium [extracellular space] -> Citrate [cytoplasm] + Sodium [cytoplasm]

131. Namalate symporter
   L-Malate [extracellular space] + Sodium [extracellular space] -> L-Malate [cytoplasm] + Sodium [cytoplasm]

132. Na+/glutamate symport
   L-Glutamate [extracellular space] + Sodium [extracellular space] -> L-Glutamate [cytoplasm] + Sodium [cytoplasm]

133. Glycerol 3 phosphate transport in via proton symport
   Glycerol 3-phosphate [extracellular space] + H+ [extracellular space] -> Glycerol 3-phosphate [cytoplasm] + H+ [cytoplasm]

134. Glycerol-3-phosphate : phosphate antiporter
   Glycerol 3-phosphate [extracellular space] + Phosphate [cytoplasm] -> Glycerol 3-phosphate [cytoplasm] + Phosphate [extracellular space]

135. Tripeptide transport
   ATP [cytoplasm] + H2O [cytoplasm] + Serine-glutamine-glycine tripeptide [extracellular space] -> ADP [cytoplasm] + H+ [cytoplasm] + Phosphate [cytoplasm] + Serine-glutamine-glycine tripeptide [cytoplasm]

136. Dipeptide transport via ABC system ala-gln
   Ala-Gln [extracellular space] + ATP [cytoplasm] + H2O [cytoplasm] -> ADP [cytoplasm] + Ala-Gln [cytoplasm] + H+ [cytoplasm] + Phosphate [cytoplasm]

137. Dipeptide transport via ABC system ala-gly
   L-alanylglycine [extracellular space] + ATP [cytoplasm] + H2O [cytoplasm] -> ADP [cytoplasm] + L-alanylglycine [cytoplasm] + H+ [cytoplasm] + Phosphate [cytoplasm]

138. Dipeptide transport via ABC system ala-his
   Ala-His [extracellular space] + ATP [cytoplasm] + H2O [cytoplasm] -> ADP [cytoplasm] + Ala-His [cytoplasm] + H+ [cytoplasm] + Phosphate [cytoplasm]

139. Dipeptide transport via ABC system ala-leu
   Ala-Leu [extracellular space] + ATP [cytoplasm] + H2O [cytoplasm] -> ADP [cytoplasm] + Ala-Leu [cytoplasm] + H+ [cytoplasm] + Phosphate [cytoplasm]

140. Dipeptide transport via ABC system ala-thr
   Ala-L-Thr-L [extracellular space] + ATP [cytoplasm] + H2O [cytoplasm] -> ADP [cytoplasm] + Ala-L-Thr-L [cytoplasm] + H+ [cytoplasm] + Phosphate [cytoplasm]

141. Gly-Cys ABC transporters
   ATP [cytoplasm] + Gly-Cys [extracellular space] + H2O [cytoplasm] -> ADP [cytoplasm] + Gly-Cys [cytoplasm] + Phosphate [cytoplasm]